oleate beta-oxidation in an organism or community that the file does not name
Subsystem of Generated from BioCyc Pathway/Genome Database (djinnome/ypes214092cyc), a genome-scale metabolic model of an organism or community that the file does not name. It holds 3 reactions and 2 genes.

1. RXN0-5391, EC 5.3.3.-
   2-trans,5-cis-tetradecadienoyl-CoA -> 3-trans,5-cis-tetradecadienoyl-CoA  (CCO-CYTOSOL)

2. RXN0-5390, EC 3.1.2.-
   3-trans,5-cis-tetradecadienoyl-CoA + H2O -> H+ + (3E,5Z)-tetradecadienoate + coenzyme A  (CCO-CYTOSOL)
   Genes: YPO3141

3. RXN0-5393
   2-trans,5-cis-tetradecadienoyl-CoA + H2O -> 3-hydroxy-5-cis-tetradecenoyl-CoA  (CCO-CYTOSOL)
   Genes: YPO1458